Nicotinate and nicotinamide metabolism in Homo sapiens
Subsystem of MCF7_ecModel_deletions_AcCoA (SysBioChalmers/EnzymeConstrained_humanModels), a genome-scale metabolic model of Homo sapiens. It holds 23 reactions and 23 genes.

reaction | equation | compartment | EC | gene rule | PMID
HMR_4228No1: (No1) | 3-hydroxyanthranilate [cytosol] + O2 [cytosol] + 1.11111e-05 prot_P46952 [extracellular] -> 2-amino-3-carboxymuconate semialdehyde [cytosol] | several | - | HAAO | -
HMR_4263No1: (No1) | H2O [cytosol] + NAD+ [cytosol] + 1.66334 prot_Q9BQG2 [extracellular] -> AMP [cytosol] + H+ [cytosol] + nicotinamide D-ribonucleotide [cytosol] | several | - | NUDT12 | -
HMR_4259 | H+ + H2O + nicotinamide D-ribonucleotide -> NH3 + nicotinate ribonucleotide | cytosol | 3.5.1.42 | - | -
arm_HMR_4252: (arm) | H2O + nicotinate ribonucleotide -> pmet_HMR_4252 | cytosol | - | ACP3 or NT5C2 or NT5C3A or NT5C or NT5E or NT5C3B or NT5M | -
HMR_4257No1: (No1) | ATP [cytosol] + nicotinate ribonucleotide [cytosol] + 5.15358e-06 prot_Q9HAN9 [extracellular] -> deamido-NAD [cytosol] + PPi [cytosol] | several | - | NMNAT1 | -
arm_HMR_4255: (arm) | deamido-NAD + H2O -> pmet_HMR_4255 | cytosol | - | NUDT12 or ENPP1 | -
HMR_4260No1: (No1) | ATP [cytosol] + deamido-NAD [cytosol] + glutamine [cytosol] + H2O [cytosol] + 9.57854e-05 prot_Q6IA69 [extracellular] -> AMP [cytosol] + glutamate [cytosol] + NAD+ [cytosol] + PPi [cytosol] | several | - | NADSYN1 | -
HMR_4261No1: (No1) | ATP [cytosol] + deamido-NAD [cytosol] + NH3 [cytosol] + 9.57854e-05 prot_Q6IA69 [extracellular] -> AMP [cytosol] + NAD+ [cytosol] + PPi [cytosol] | several | - | NADSYN1 | -
HMR_4257_REVNo1: (reversible) (No1) | deamido-NAD [cytosol] + PPi [cytosol] + 5.15358e-06 prot_Q9HAN9 [extracellular] -> ATP [cytosol] + nicotinate ribonucleotide [cytosol] | several | - | NMNAT1 | -
HMR_4254_REVNo1: (reversible) (No1) | nicotinate ribonucleotide [cytosol] + PPi [cytosol] + 0.000771605 prot_Q6XQN6 [extracellular] -> H+ [cytosol] + nicotinate [cytosol] + PRPP [cytosol] | several | - | NAPRT | -
HMR_4254No1: (No1) | H+ [cytosol] + nicotinate [cytosol] + PRPP [cytosol] + 0.00111111 prot_Q6XQN6 [extracellular] -> nicotinate ribonucleotide [cytosol] + PPi [cytosol] | several | - | NAPRT | -
HMR_4251No1: (No1) | H+ [cytosol] + PRPP [cytosol] + quinolinate [cytosol] + 0.00108932 prot_Q15274 [extracellular] -> CO2 [cytosol] + nicotinate ribonucleotide [cytosol] + PPi [cytosol] | several | - | QPRT | -
HMR_4262_REVNo1: (reversible) (No1) | nicotinamide [cytosol] + PRPP [cytosol] + 0.0362161 prot_P43490 [extracellular] -> nicotinamide D-ribonucleotide [cytosol] + PPi [cytosol] | several | - | NAMPT | -
HMR_4262No1: (No1) | nicotinamide D-ribonucleotide [cytosol] + PPi [cytosol] + 0.00641519 prot_P43490 [extracellular] -> nicotinamide [cytosol] + PRPP [cytosol] | several | - | NAMPT | -
HMR_8791No1: (No1) | H+ [cytosol] + nicotinamide [cytosol] + ribose-1-phosphate [cytosol] + 2.52525e-06 prot_P00491 [extracellular] -> nicotinamide ribonucleoside [cytosol] + Pi [cytosol] | several | - | PNP | -
HMR_4265No1: (No1) | ATP [cytosol] + nicotinamide ribonucleoside [cytosol] + 0.000163399 prot_Q9NWW6 [extracellular] -> ADP [cytosol] + H+ [cytosol] + nicotinamide D-ribonucleotide [cytosol] | several | - | NMRK1 | -
arm_HMR_4264: (arm) | H+ + H2O + nicotinamide D-ribonucleotide -> pmet_HMR_4264 | cytosol | - | ACP3 or NT5C2 or NT5C3A or NT5C or NT5E or NT5C3B or NT5M | -
HMR_8791_REVNo1: (reversible) (No1) | nicotinamide ribonucleoside [cytosol] + Pi [cytosol] + 2.52525e-06 prot_P00491 [extracellular] -> H+ [cytosol] + nicotinamide [cytosol] + ribose-1-phosphate [cytosol] | several | - | PNP | -
arm_HMR_4269: (arm) | ATP + NAD+ -> pmet_HMR_4269 | cytosol | - | NADK or NADK2 | -
arm_HMR_4270: (arm) | H2O + NADP+ -> pmet_HMR_4270 | cytosol | - | ACP3 or ACP1 or PXYLP1 or ACP6 | -
HMR_4662No1: (No1) | nicotinate D-ribonucleoside [cytosol] + Pi [cytosol] + 2.52525e-06 prot_P00491 [extracellular] -> H+ [cytosol] + nicotinate [cytosol] + ribose-1-phosphate [cytosol] | several | - | PNP | -
HMR_7623No1: (No1) | L-arginine [cytosol] + NAD+ [cytosol] + 1.66135e-07 prot_Q8N6T7 [extracellular] -> omega-N-(ADP-D-ribosyl)-L-arginine [cytosol] + H+ [cytosol] + nicotinamide [cytosol] | several | - | SIRT6 | -
HMR_7625No1: (No1) | L-arginine [cytosol] + NAD+ [cytosol] + 1.66135e-07 prot_Q8N6T7 [extracellular] -> N(omega)-(ADP-D-ribosyl)-L-arginine [cytosol] + nicotinamide [cytosol] | several | - | SIRT6 | -

Genes: HAAO, QPRT, ACP3, NT5C2, NT5C3A, NT5C, NT5E, NT5C3B, NT5M, NAPRT, NUDT12, ENPP1, NMNAT1, NADSYN1, NAMPT, NMRK1, NADK, NADK2, ACP1, PXYLP1, ACP6, PNP, SIRT6